One subsystem of Path2Models BMID000000140505, a genome-scale metabolic model of Escherichia coli (strain B / REL606): 11 reactions and 14 genes.
The model assigns no subsystems; reactions are grouped by the KEGG pathway of their KEGG reaction, so a group may be only a fragment of its pathway. Arrows are two-way because the pipeline did not curate directions.

reaction | equation | compartment | EC | gene rule | PMID
5,10-Methylenetetrahydrofolate:glycine hydroxymethyltransferase | (6R)-5,10-methylenetetrahydrofolate + H2O + glycine <=> L-serine + (6S)-5,6,7,8-tetrahydrofolate | intracellular | 2.1.2.1 | ECB_02443 or ECB_02737 or MetaCyc_GCQD_2657_MONOMER | -
(5-Glutamyl)-peptide:amino-acid 5-glutamyltransferase | H2O + gamma-Glutamyl-beta-cyanoalanine <=> H(+) + 3-cyano-L-alaninate + L-glutamate | intracellular | 2.3.2.2 | ECB_03296 | -
gamma-Glutamyl-beta-aminopropiononitrile amidohydrolase | H2O + gamma-glutamyl-beta-aminopropiononitrile <=> β-aminopropionitrile + L-glutamate | intracellular | 2.3.2.2 | ECB_03296 | -
RXN-5341.c | H2O + linamarin <=> beta-D-glucose + 2-hydroxy-2-methylpropanenitrile | intracellular | 3.2.1.21 | ECB_02062 or MetaCyc_GCQD_1303_MONOMER or MetaCyc_GCQD_2269_MONOMER | -
RXN-9674.c | beta-D-glucose + (2R)-2-hydroxy-2-methylbutanenitrile <=> lotaustralin + H2O | intracellular | 3.2.1.21 | ECB_02062 or MetaCyc_GCQD_1303_MONOMER or MetaCyc_GCQD_2269_MONOMER | -
RXN-9588.c | H2O + dhurrin <=> beta-D-glucose + (S)-4-hydroxymandelonitrile | intracellular | 3.2.1.-, 3.2.1.21 | ECB_02062 | -
amygdalin beta-glucosidase | H2O + (R)-amygdalin <=> (R)-prunasin + D-glucopyranose | intracellular | 3.2.1.117, 3.2.1.21 | ECB_02062 | -
(R)-Prunasin beta-D-glucohydrolase | H2O + (R)-prunasin <=> mandelonitrile + D-glucopyranose | intracellular | 3.2.1.118, 3.2.1.21 | ECB_02062 | -
D-Mannitol:NAD+ 2-oxidoreductase | H2O + hydrogen cyanide <=> formamide | intracellular | 4.2.1.66 | - | -
L-aspartate:ammonia ligase (AMP-forming) | H(+) + diphosphate(3-) + AMP + L-asparagine zwitterion <=> NH4(+) + ATP + L-aspartate(1-) | intracellular | 6.3.1.1, 6.3.5.4 | ECB_03628 or ECB_00631 or ECB_01736 or ECB_02787 or MetaCyc_GCQD_3862_MONOMER | -
L-Asparagine amidohydrolase | NH4(+) + L-aspartate(1-) <=> L-asparagine zwitterion + H2O | intracellular | 3.5.1.1, 3.5.1.38, 3.5.5.4 | ECB_01736 or ECB_02787 or ECB_00631 or ECB_03628 or MetaCyc_GCQD_1936_MONOMER or MetaCyc_GCQD_3011_MONOMER | -

Subsystem: Cyanoamino acid metabolism